Path2Models BMID000000141083: Glutathione metabolism
Organism: Veillonella parvula (strain ATCC 10790 / DSM 2008 / JCM 12972 / Te3)
15 reactions and 10 genes.
The model assigns no subsystems; reactions are grouped by the KEGG pathway of their KEGG reaction, so a group may be only a fragment of its pathway. Arrows are two-way because the pipeline did not curate directions.

1. S-adenosylmethioninamine:spermidine 3-aminopropyltransferase (MNXR4895_i), EC 2.5.1.16, 2.5.1.22
   H(+) + 5'-S-methyl-5'-thioadenosine + spermine(4+) ⇌ spermidine(3+) + S-adenosylmethioninaminium  (intracellular)
   Genes: Vpar_1369

2. S-adenosylmethioninamine:putrescine 3-aminopropyltransferase (MNXR4892_i), EC 2.5.1.16
   H(+) + spermidine(3+) + 5'-S-methyl-5'-thioadenosine ⇌ putrescine + S-adenosylmethioninaminium  (intracellular)
   Genes: Vpar_1369 or MetaCyc_GHOS_1414_MONOMER

3. S-adenosylmethioninamine:cadaverine 3-aminopropyltransferase (MNXR60752_i), EC 2.5.1.16
   H(+) + 5'-S-methyl-5'-thioadenosine + aminopropylcadaverine ⇌ S-adenosylmethioninaminium + cadaverine  (intracellular)
   Genes: Vpar_1369

4. gamma-L-glutamyl-L-cysteinyl-glycine:spermidine ligase (ADP-forming) (MNXR2823_i), EC 6.3.1.8, 6.3.1.9
   H(+) + glutathionylspermidinium(2+) + ADP + phosphate ⇌ spermidine(3+) + ATP + glutathione  (intracellular)
   Genes: Vpar_0584 or MetaCyc_GHOS_601_MONOMER

5. glutathione:hydrogen-peroxide oxidoreductase (MNXR2828_i), EC 1.11.1.9
   hydrogen peroxide + 2 glutathione ⇌ glutathione disulfide(2-) + 2 H2O  (intracellular)
   Genes: Vpar_1713 or MetaCyc_GHOS_1777_MONOMER

6. glutathione:NADP+ oxidoreductase (MNXR2826_i), EC 1.6.4.2, 1.8.1.7
   H(+) + glutathione disulfide(2-) + NADPH ⇌ NADP(+) + 2 glutathione  (intracellular)
   Genes: MetaCyc_GHOS_482_MONOMER

7. gamma-L-glutamyl-L-cysteinyl-glycine:spermidine amidase (MNXR2822_i), EC 3.5.1.-, 3.5.1.78
   spermidine(3+) + glutathione ⇌ glutathionylspermidinium(2+) + H2O  (intracellular)
   Genes: Vpar_0584

8. glutathione:L-amino-acid 5-glutamyltransferase (MNXR54737_i), EC 2.3.2.2
   H(+) + an L-amino acid + glutathione ⇌ 5-L-glutamyl amino acid + L-cysteinylglycine  (intracellular)

9. (5-L-Glutamyl)-L-amino-acid 5-glutamyltransferase (cyclizing) (MNXR54280_i), EC 2.3.2.4
   H(+) + an L-amino acid + 5-oxo-L-prolinate ⇌ 5-L-glutamyl amino acid  (intracellular)

10. L-cysteinylglycine dipeptidase (MNXR718_i), EC 3.4.11.1, 3.4.11.2, 3.4.11.23, 3.4.13.-, 3.4.13.18, 3.4.13.3
   H2O + L-cysteinylglycine ⇌ glycine + L-cysteine zwitterion  (intracellular)
   Genes: Vpar_0275 or MetaCyc_GHOS_279_MONOMER

11. R04951 (MNXR15854_i), EC 3.4.11.1, 3.4.11.2, 3.4.11.23, 3.4.13.-
   H2O + R-S-Cysteinylglycine ⇌ S-alkyl-L-cysteine + glycine  (intracellular)
   Genes: Vpar_0275

12. glutathione:lipid-hydroperoxide oxidoreductase (MNXR59453_i), EC 1.11.1.12
   lipid + glutathione disulfide(2-) + 2 H2O ⇌ alkyl hydroperoxide + 2 glutathione  (intracellular)
   Genes: MetaCyc_GHOS_1777_MONOMER

13. D-glucose-6-phosphate:NADP+ 1-oxidoreductase (MNXR2456_i), EC 1.1.1.49
   H(+) + 6-O-phosphono-D-glucono-1,5-lactone + NADPH ⇌ NADP(+) + beta-D-glucose 6-phosphate(2-)  (intracellular)

14. 6-phospho-D-gluconate:NADP+ 2-oxidoreductase (decarboxylating) (MNXR2793_i), EC 1.1.1.-, 1.1.1.44
   CO(2) + D-ribulose 5-phosphate(2-) + NADPH ⇌ 6-phosphonatooxy-D-gluconate + NADP(+)  (intracellular)

15. 5-oxo-L-proline amidohydrolase (ATP-hydrolysing) (MNXR33124_i), EC 3.5.2.9
   2 H2O + ATP + 5-oxo-L-prolinate ⇌ H(+) + ADP + L-glutamate + phosphate  (intracellular)
   Genes: MetaCyc_GHOS_442_MONOMER

Genes: Vpar_1369, MetaCyc_GHOS_1414_MONOMER, Vpar_1713, MetaCyc_GHOS_1777_MONOMER, Vpar_0584, MetaCyc_GHOS_601_MONOMER, Vpar_0275, MetaCyc_GHOS_279_MONOMER, MetaCyc_GHOS_482_MONOMER, MetaCyc_GHOS_442_MONOMER